Gut microbiome atlas model msp_0479: Metabolism of xenobiotics by cytochrome P450
Organism: [Eubacterium] sp. Marseille-P5640 (metagenomic species pangenome msp_0479)
19 reactions.
The model file names no subsystems; reactions are grouped by the subsystem or pathway that their identifiers have in BiGG, VMH, KEGG or MetaCyc, so a group may be only a fragment of its pathway.

reaction | equation | compartment | EC | gene rule | PMID
1,2-Dihydronaphthalene-1,2-diol dehydrogenase | NADP + 1,2-Dihydronaphthalene-1,2-diol => NADPH + H+ + 1,2-Naphthalenediol | cytosol | 1.3.1.20 | - | -
2,2-Dichloroacetaldehyde:glutathione R-transferase | S-(2,2-Dichloro-1-hydroxy)ethyl glutathione => GSH + 2,2-Dichloroacetaldehyde | cytosol | 2.5.1.18 | - | -
RX:glutathione R-transferase | GSH + (1R,2S)-Naphthalene epoxide => (1R)-Hydroxy-(2R)-glutathionyl-1,2-dihydronaphthalene | cytosol | 2.5.1.18 | - | -
RX:glutathione R-transferase | GSH + (1S,2R)-Naphthalene epoxide => (1R)-Glutathionyl-(2R)-hydroxy-1,2-dihydronaphthalene | cytosol | 2.5.1.18 | - | -
RX:glutathione R-transferase | GSH + (1S,2R)-Naphthalene epoxide => (1S)-Hydroxy-(2S)-glutathionyl-1,2-dihydronaphthalene | cytosol | 2.5.1.18 | - | -
1-Nitronaphthalene-7,8-oxide:glutathione R-transferase | GSH + 1-Nitronaphthalene-7,8-oxide => 1-Nitro-7-hydroxy-8-glutathionyl-7,8-dihydronaphthalene | cytosol | 2.5.1.18 | - | -
1-Nitronaphthalene-7,8-oxide:glutathione R-transferase | GSH + 1-Nitronaphthalene-7,8-oxide => 1-Nitro-7-glutathionyl-8-hydroxy-7,8-dihydronaphthalene | cytosol | 2.5.1.18 | - | -
1-Nitronaphthalene-5,6-oxide:glutathione R-transferase | GSH + 1-Nitronaphthalene-5,6-oxide => 1-Nitro-5-hydroxy-6-glutathionyl-5,6-dihydronaphthalene | cytosol | 2.5.1.18 | - | -
1-Nitronaphthalene-5,6-oxide:glutathione R-transferase | GSH + 1-Nitronaphthalene-5,6-oxide => 1-Nitro-5-glutathionyl-6-hydroxy-5,6-dihydronaphthalene | cytosol | 2.5.1.18 | - | -
Bromobenzene-3,4-oxide:glutathione R-transferase | GSH + Bromobenzene-3,4-oxide <=> 3,4-Dihydro-3-hydroxy-4-S-glutathionyl bromobenzene | cytosol | 2.5.1.18 | - | -
Bromobenzene-2,3-oxide:glutathione R-transferase | GSH + Bromobenzene-2,3-oxide <=> 2,3-Dihydro-2-S-glutathionyl-3-hydroxy bromobenzene | cytosol | 2.5.1.18 | - | -
Benzo[a]pyrene-4,5-oxide:glutathione R-transferase | GSH + Benzo[a]pyrene-4,5-oxide => 4,5-Dihydro-4-hydroxy-5-S-glutathionyl-benzo[a]pyrene | cytosol | 2.5.1.18 | - | -
Benzo[a]pyrene-7,8-diol:glutathione R-transferase | GSH + Benzo[a]pyrene-7,8-diol <=> H2O + 7,8-Dihydro-7-hydroxy-8-S-glutathionyl-benzo[a]pyrene | cytosol | 2.5.1.18 | - | -
1,1-Dichloroethylene epoxide:glutathione R-transferase | GSH + 2,2-Dichlorooxirane <=> H+ + Cl- + 2-(S-Glutathionyl)acetyl chloride | cytosol | 2.5.1.18 | - | -
Chloroacetyl chloride:glutathione R-transferase | GSH + Chloroacetyl chloride <=> H+ + Cl- + S-(2-Chloroacetyl)glutathione | cytosol | 2.5.1.18 | - | -
Trichloroethene:glutathione R-transferase | GSH + TCE <=> H+ + Cl- + DCVG | cytosol | 2.5.1.18 | - | -
2-(S-Glutathionyl)acetyl chloride:glutathione R-transferase | GSH + 2-(S-Glutathionyl)acetyl chloride <=> H+ + Cl- + 2-(S-Glutathionyl)acetyl glutathione | cytosol | 2.5.1.18 | - | -
1,2-Dibromoethane:glutathione R-transferase | GSH + 1,2-Dibromoethane <=> H+ + 2 HBr + Glutathione episulfonium ion | cytosol | 2.5.1.18 | - | -
2-Bromoacetaldehyde:glutathione R-transferase | GSH + 2-Bromoacetaldehyde <=> H+ + HBr + S-(Formylmethyl)glutathione | cytosol | 2.5.1.18 | - | -